Biotin metabolism in Verrucomicrobia bacterium CIM:MAG 792 1 (metagenomic species pangenome msp_1182)
Subsystem of Gut microbiome atlas model msp_1182, a genome-scale metabolic model of Verrucomicrobia bacterium CIM:MAG 792 1 (metagenomic species pangenome msp_1182). It holds 5 reactions.
The model file names no subsystems; reactions are grouped by the subsystem or pathway that their identifiers have in BiGG, VMH, KEGG or MetaCyc, so a group may be only a fragment of its pathway.

- PPi + Biotinyl-5-AMP => ATP + H+ + BIOT in the cytosol. Biotin:CoA ligase (AMP-forming) (EC 6.2.1.11, 6.3.4.9, 6.3.4.10, 6.3.4.11, 6.3.4.15), no gene assigned.
- ATP + CO2 + 7-8-Diaminononanoate => ADP + Phosphate + 3 H+ + Dethiobiotin in the cytosol. 7,8-Diaminononanoate:carbon-dioxide cyclo-ligase (EC 6.3.3.3), no gene assigned.
- L-Alanine + H+ + Pimeloyl-CoA => CoA + CO2 + 8-Amino-7-oxononanoate in the cytosol. 6-Carboxyhexanoyl-CoA:L-alanine C-carboxyhexanoyltransferase (EC 2.3.1.47), no gene assigned.
- 7-8-Diaminononanoate + S-Adenosyl-4-methylthio-2-oxobutanoate => S-Adenosyl-L-methionine + 8-Amino-7-oxononanoate in the cytosol. S-Adenosyl-L-methionine:8-amino-7-oxononanoate aminotransferase (EC 2.6.1.62), no gene assigned.
- Biotinyl-5-AMP + Apo-[carboxylase] => AMP + Holo-[carboxylase] in the cytosol. Biotinyl-5'-AMP:apo-[carboxylase] ligase (AMP-forming) (EC 6.3.4.9, 6.3.4.10, 6.3.4.11, 6.3.4.15), no gene assigned.